One subsystem of AGORA 1.03 Escherichia coli O157:H7 str. Sakai, a genome-scale metabolic model of Escherichia coli O157:H7 str. Sakai: 3 reactions and 9 genes.

reaction | equation | compartment | EC | gene rule | PMID
Superoxide Dismutase | 2 H+ + 2 superoxide -> Hydrogen peroxide + O2 | cytosol | 1.15.1.1 | 386585.9.peg.1233 or 386585.9.peg.2092 or 386585.9.peg.2464 or 386585.9.peg.2476 or 386585.9.peg.5054 | -
hydrogen peroxide reductase (thioredoxin) | Hydrogen peroxide + Reduced thioredoxin -> 2 H2O + Oxidized thioredoxin | cytosol | 1.11.1.15, 1.11.1.16 | 386585.9.peg.4918 | -
Hydrogen-Peroxide:Hydrogen-Peroxide Oxidoreductase Ec:1.11.1.6 | 2 Hydrogen peroxide -> 2 H2O + O2 | cytosol | - | 386585.9.peg.2552 or 386585.9.peg.5095 or 386585.9.peg.86 | -

Subsystem: ROS detoxification